AGORA2 Escherichia coli CUMT8: Urea cycle
Organism: Escherichia coli CUMT8
9 reactions and 20 genes.

- Acetyl-CoA + L-glutamate -> N-acetyl-L-glutamate(2-) + CoA + H+ in the cytosol. N-acetylglutamate synthase (EC 2.3.1.1), encoded by 752790.3.701_1.peg.
- N(2)-acetyl-L-ornithine + H2O <-> Acetate + Ornithine in the cytosol. Acetylornithine deacetylase, reversible (EC 3.5.1.14, 3.5.1.16), encoded by 752790.3.1546.peg or 752790.3.2282_10.peg or 752790.3.3877_14.peg or 752790.3.872_14.peg.
- L-arginine + Glycine <-> guanidinoacetic acid + Ornithine in the cytosol. Glycine Amidinotransferase, Cytosolic (EC 2.1.4.1), encoded by ECMT8_RS07475 or ECMT8_RS00700 or WP_000130189.1 or ECMT8_RS17735 or ECMT8_RS04910.
- Carbamoyl phosphate + Ornithine <-> L-citrulline + H+ + phosphate in the cytosol. ornithine carbamoyltransferase (EC 2.1.3.3), encoded by 752790.3.3427_21.peg.
- H+ + Ornithine -> CO2 + Putrescine in the cytosol. Ornithine Decarboxylase (EC 4.1.1.17), encoded by (ECMT8_RS19815 or ECMT8_RS19820 or WP_001297242.1 or ECMT8_RS17535) or (ECMT8_RS19145 or WP_001120711.1).
- S-Adenosylmethioninamine + Putrescine -> 5-Methylthioadenosine + H+ + Spermidine in the cytosol. Spermidine Synthase (EC 2.5.1.16), encoded by ECMT8_RS04385.
- 2-acetamido-5-oxopentanoate + NADP+ + phosphate <-> N-acetyl-L-gamma-glutamyl phosphate(3-) + H+ + NADPH in the cytosol. N-acetyl-g-glutamyl-phosphate reductase (EC 1.2.1.38), encoded by 752790.3.981.peg.
- L-Glutamate 5-semialdehyde -> 1-Pyrroline-5-carboxylate + H2O + H+ in the cytosol. L-Glutamate 5-Semialdehyde Dehydratase (Spontaneous), no gene assigned.
- L-glutamine + Pyruvate -> 2-oxoglutaramate + L-alanine in the cytosol. L-Glutamine:Pyruvate Aminotransferase (EC 2.6.1.15), encoded by WP_000069226.1.